# Cardiolipin Biosynthesis CL(22:5(4Z,7Z,10Z,13Z,16Z)/22:5(4Z,7Z,10Z,13Z,16Z)/16:0/16:1(9Z)) (SMP0340648)

Organism: Mus musculus
Category: Metabolite Pathway / Metabolic

## Summary
Cardiolipin (CL) is an important component of the inner mitochondrial membrane where it constitutes about 20% of the total lipid composition. It is essential for the optimal function of numerous enzymes that are involved in mitochondrial energy metabolism (Wikipedia). Cardiolipin biosynthesis occurs mainly in the mitochondria, but there also exists an alternative synthesis route for CDP-diacylglycerol that takes place in the endoplasmic reticulum. This second route may supplement this pathway. All membrane-localized enzymes are coloured dark green in the image. First, dihydroxyacetone phosphate (or glycerone phosphate) from glycolysis is used by the cytosolic enzyme glycerol-3-phosphate dehydrogenase [NAD(+)] to synthesize sn-glycerol 3-phosphate. Second, the mitochondrial outer membrane enzyme glycerol-3-phosphate acyltransferase esterifies an acyl-group to the sn-1 position of sn-glycerol 3-phosphate to form 1-acyl-sn-glycerol 3-phosphate (lysophosphatidic acid or LPA). Third, the enzyme 1-acyl-sn-glycerol-3-phosphate acyltransferase converts LPA into phosphatidic acid (PA or 1,2-diacyl-sn-glycerol 3-phosphate) by esterifying an acyl-group to the sn-2 position of the glycerol backbone. PA is then transferred to the inner mitochondrial membrane to continue cardiolipin synthesis. Fourth, magnesium-dependent phosphatidate cytidylyltransferase catalyzes the conversion of PA into CDP-diacylglycerol. Fifth, CDP-diacylglycerol--glycerol-3-phosphate 3-phosphatidyltransferase synthesizes phosphatidylglycerophosphate (PGP). Sixth, phosphatidylglycerophosphatase and protein-tyrosine phosphatase dephosphorylates PGP to form phosphatidylglycerol (PG). Last, cardiolipin synthase catalyzes the synthesis of cardiolipin by transferring a phosphatidyl group from a second CDP-diacylglycerol to PG. It requires a divalent metal cation cofactor.

## References
PMID 3027100, PMID 3755721, PMID 3015943, PMID 1721057, PMID 16682971, PMID 16141072